Polyprenyl Metabolism in an organism or community that the file does not name
Subsystem of SRR9205940.asm1 (Gibbons-Lab/2021_microbiome_course_data), a genome-scale metabolic model of an organism or community that the file does not name. It holds 8 reactions and 4 genes.
The model file names no subsystems; reactions are grouped by the subsystem or pathway that their identifiers have in BiGG, VMH, KEGG or MetaCyc, so a group may be only a fragment of its pathway.

1. HMEDS
   2-C-methyl-D-erythritol 2,4-cyclodiphosphate + 2 Reduced ferredoxin → 2 Oxidized ferredoxin + H2O + Hmbpp c  (cytosol)
   Genes: k141_44_9

2. HMEDR
   2 H+ + Hmbpp c + NADH → H2O + Isopentenyl diphosphate + NAD+  (cytosol)
   Genes: k141_88_70

3. DCPDPS
   Farnesyl diphosphate + 7 Isopentenyl diphosphate → (E,E,E,E,E,E,E,Z,Z) Decaprenyl diphosphate + 7 Diphosphate  (cytosol)
   MetaNetX MNXR97190

4. UDPDPS2
   (E,E,E,E,E,E,E,Z,Z) Decaprenyl diphosphate + Isopentenyl diphosphate + H+ → Diphosphate + Undecaprenyl diphosphate  (cytosol)
   Genes: k141_35_93
   MetaNetX MNXR105053

5. Decaprenyl synthase (DPPS), EC 2.5.1.91
   Farnesyl diphosphate + 7 Isopentenyl diphosphate → All trans Decaprenyl diphosphate + 7 Diphosphate  (cytosol)
   Genes: k141_19_105 or k141_35_93
   Rhea 27802, 27803; KEGG R09249; MetaNetX MNXR97778

6. Undecaprenyl-diphosphate synthase (UDPDPS)
   All trans Decaprenyl diphosphate + Isopentenyl diphosphate + H+ → Diphosphate + Undecaprenyl diphosphate  (cytosol)
   Genes: k141_35_93
   MetaNetX MNXR105052

7. IPDPUDCT
   Geranylgeranyl diphosphate + 7 Isopentenyl diphosphate + H+ → 7 Diphosphate + Undecaprenyl diphosphate  (cytosol)
   Genes: k141_35_93

8. 2C-methyl-D-erythritol 2,4 cyclodiphosphate dehydratase (MECDPDH)
   2-C-methyl-D-erythritol 2,4-cyclodiphosphate + H+ → 1-hydroxy-2-methyl-2-(E)-butenyl 4-diphosphate + H2O  (cytosol)
   Genes: k141_44_9
   MetaNetX MNXR101447

Genes: k141_19_105, k141_35_93, k141_88_70, k141_44_9